Organism: Saccharomyces cerevisiae
Category: Metabolite Pathway / Metabolic

Reactions:
1. Hydrogen Ion + Glycerone phosphate + NADPH => NADP + Glycerol 3-phosphate
2. (2E)-Hexadecenoyl-CoA + Glycerol 3-phosphate => Coenzyme A + 1-palmitoylglycerol 3-phosphate; enzyme: Glycerol-3-phosphate O-acyltransferase (GPT2, SCT1)
3. Palmityl-CoA + 1-palmitoylglycerol 3-phosphate => Coenzyme A + PA(10:0/15:1(11Z)); enzyme: oleoyl-CoA: lysophosphatidate acyltransferase (LOA1, ALE1, TGL4, SLC1, TGL5)
4. Transport: PA(10:0/15:1(11Z)) [Mitochondrial Outer Membrane] => PA(10:0/15:1(11Z)) [Inner Membrane]; transporter: Ups1/Mdm35p heterodimer (UPS1, MDM35)
5. Transport: PA(10:0/15:1(11Z)) [Endoplasmic Reticulum] => PA(10:0/15:1(11Z)) [Mitochondrial Outer Membrane]; transporter: ERMES COMPLEX (MMM1, MDM12, MDM10, MDM34)
6. Cytidine triphosphate + Hydrogen Ion + PA(10:0/15:1(11Z)) => Pyrophosphate + CDP-DG(10:0/15:1(11Z)); enzyme: Phosphatidate cytidylyltransferase (CDS1, TAM41); EC 2.7.7.41
7. Glycerol 3-phosphate + CDP-DG(10:0/15:1(11Z)) => Cytidine monophosphate + PGP(16:0/16:0) + Hydrogen Ion; enzyme: CDP-diacylglycerol--glycerol-3-phosphate 3-phosphatidyltransferase (PGS1); EC 2.7.8.5
8. Water + PGP(16:0/16:0) => PG(16:0/16:0) + Phosphate; enzyme: Phosphatidylglycerophosphatase GEP4, mitochondrial (GEP4); EC 3.1.3.27
9. PG(16:0/16:0) + CDP-DG(20:0/25:0) => Cytidine monophosphate + Hydrogen Ion + CL(10:0/15:1(11Z)/20:0/25:0); enzyme: Cardiolipin synthase (CMP-forming) (CRD1); EC 2.7.8.41
10. CL(10:0/15:1(11Z)/20:0/25:0) => CL(10:0/15:1(11Z)/20:0/25:0) (the change is not specified)
11. CL(10:0/15:1(11Z)/20:0/25:0) => 1-MLCL(0:0/16:0/16:0/16:0); enzyme: lipase Cldp1 (CENPK1137D_3078)
12. 1-MLCL(0:0/16:0/16:0/16:0) => 2-MLCL(16:0/16:0/16:0/0:0)
13. 2-MLCL(16:0/16:0/16:0/0:0) => 2-MLCL(16:0/16:0/16:0/0:0) (the change is not specified)
14. 2-MLCL(16:0/16:0/16:0/0:0) => CL(10:0/15:1(11Z)/20:0/25:0); enzyme: transacylase Taz1p (CENPK1137D_1833)

Proteins:
Glycerol-3-phosphate O-acyltransferase 2 (GPT2, P36148); Glycerol-3-phosphate O-acyltransferase 1 (SCT1, P32784); acyl-CoA:lyso-phospholipid acyltransferase (ALE1, Q08548); Probable 1-acyl-sn-glycerol-3-phosphate acyltransferase (SLC1, P33333); Lipase 4 (TGL4, P36165); Lysophosphatidic acid:oleoyl-CoA acyltransferase 1 (LOA1, Q06508); Lipase 5 (TGL5, Q12043); CDP-diacylglycerol--glycerol-3-phosphate 3-phosphatidyltransferase (PGS1, P25578); Phosphatidate cytidylyltransferase, mitochondrial (TAM41, P53230); Phosphatidylglycerophosphatase GEP4, mitochondrial (GEP4, P38812); Protein UPS1, mitochondrial (UPS1, Q05776); Mitochondrial distribution and morphology protein 34 (MDM34, P53083); Phosphatidate cytidylyltransferase (CDS1, P38221); Mitochondrial distribution and morphology protein 35 (MDM35, O60200); Maintenance of mitochondrial morphology protein 1 (MMM1, P41800); Mitochondrial distribution and morphology protein 10 (MDM10, P18409); Mitochondrial distribution and morphology protein 12 (MDM12, Q92328); Cardiolipin synthase (CMP-forming) (CRD1, Q07560); lipase Cldp1 (CENPK1137D_3078, N1P9W4); transacylase Taz1p (CENPK1137D_1833, N1NWI7)

Metabolites:
(2E)-Hexadecenoyl-CoA; 1-MLCL(0:0/16:0/16:0/16:0); 1-palmitoylglycerol 3-phosphate; 2-MLCL(16:0/16:0/16:0/0:0); CDP-DG(10:0/15:1(11Z)); CDP-DG(20:0/25:0); CL(10:0/15:1(11Z)/20:0/25:0); Coenzyme A; Cytidine monophosphate; Cytidine triphosphate; Glycerol 3-phosphate; Glycerone phosphate; Hydrogen Ion; NADP; NADPH; PA(10:0/15:1(11Z)); PG(16:0/16:0); PGP(16:0/16:0); Palmityl-CoA; Phosphate; Pyrophosphate; Water

Summary:
The biosynthesis of cardiolipin (CL) begins in the endoplasmic reticulum. Glycerone phosphate interacts with an NADPH resulting in the release of NADP and glycerol 3-phosphate. Glycerol 3-phosphate reacts with glycerol-3-phosphate O-acyltransferase resulting in the release of 1-acyl-sn-glycerol 3-phosphate (lysophosphatidic acid or LysoPA). The resulting compound reacts with an acyl-CoA via lysophosphatidate acyltransferase, resulting in the release of a phosphatidic acid (PA or 1,2-diacyl-sn-glycerol 3-phosphate). Phosphatidic acid is transported to the mitochondrial outer membrane. Once in, it gets transported into the mitochondrial inner membrane. The phosphatidic acid reacts with cytidine triphosphate through a phosphatidate cytidyltransferase resulting in the release of a CDP-diacylglycerol (CDP-DG). The resulting compound reacts with a glycerol 3-phosphate through a CDP-diacylglycerol-glycerol-3-phosphate 3-phosphatidyltransferase resulting in the release of cytidine monophosphate and phosphatidylglycerophosphate (PGP). PGP reacts with phosphatidylglycerophosphatase GEP4 resulting in the release of phosphatidylglycerol (PG). PG reacts with a CDP-DG through a cardiolipin synthase resulting in the release of CL and cytidine monophosphate. Cardiolipin remodelling begins with the removal of an acyl chain to form 1-monolysocardiolipin (1-MLCL) via the lipase Cld1p. This is followed by the enzyme Taz1p transferring an acyl chain from a phospholipid (e.g. phosphatidylcholine) to reform cardiolipin.

References:
PMID 8196651, PMID 7961476, PMID 15210723, PMID 7476212, PMID 8789261, PMID 9169874, PMID 11544256, PMID 8196765, PMID 24374639, PMID 7608137, PMID 1332308, PMID 8972579, PMID 8203164

Pathway: Cardiolipin Biosynthesis CL(10:0/15:1(11Z)/20:0/25:0) (SMP0004191, PW004989)